Cardiolipin Biosynthesis CL(18:3(9Z,12Z,15Z)/18:3(9Z,12Z,15Z)/20:0/22:0) (SMP0099846, PW100869)

Organism: Drosophila melanogaster
Category: Metabolite Pathway / Metabolic

Description:
Cardiolipin (CL) is an important component of the inner mitochondrial membrane where it constitutes about 20% of the total lipid composition. It is essential for the optimal function of numerous enzymes that are involved in mitochondrial energy metabolism (Wikipedia). Cardiolipin biosynthesis occurs mainly in the mitochondria, but there also exists an alternative synthesis route for CDP-diacylglycerol that takes place in the endoplasmic reticulum. This second route may supplement this pathway. All membrane-localized enzymes are coloured dark green in the image. First, dihydroxyacetone phosphate (or glycerone phosphate) from glycolysis is used by the cytosolic enzyme glycerol-3-phosphate dehydrogenase [NAD(+)] to synthesize sn-glycerol 3-phosphate. Second, the mitochondrial outer membrane enzyme glycerol-3-phosphate acyltransferase esterifies an acyl-group to the sn-1 position of sn-glycerol 3-phosphate to form 1-acyl-sn-glycerol 3-phosphate (lysophosphatidic acid or LPA). Third, the enzyme 1-acyl-sn-glycerol-3-phosphate acyltransferase converts LPA into phosphatidic acid (PA or 1,2-diacyl-sn-glycerol 3-phosphate) by esterifying an acyl-group to the sn-2 position of the glycerol backbone. PA is then transferred to the inner mitochondrial membrane to continue cardiolipin synthesis. Fourth, magnesium-dependent phosphatidate cytidylyltransferase catalyzes the conversion of PA into CDP-diacylglycerol. Fifth, CDP-diacylglycerol--glycerol-3-phosphate 3-phosphatidyltransferase synthesizes phosphatidylglycerophosphate (PGP). Sixth, phosphatidylglycerophosphatase and protein-tyrosine phosphatase dephosphorylates PGP to form phosphatidylglycerol (PG). Last, cardiolipin synthase catalyzes the synthesis of cardiolipin by transferring a phosphatidyl group from a second CDP-diacylglycerol to PG. It requires a divalent metal cation cofactor.

Proteins:
Phosphatidate cytidylyltransferase (CdsA-RA, B6IDT4); BcDNA.GH07066 (mino, Q9Y137); 1-acyl-sn-glycerol-3-phosphate acyltransferase (Agpat1, Q9VYJ4); Glycerol-3-phosphate dehydrogenase [NAD(+)], cytoplasmic (Gpdh, Q9VML0); CDP-diacylglycerol--glycerol-3-phosphate 3-phosphatidyltransferase (PL D, Q9VE36); Phosphatidylglycerophosphatase and protein-tyrosine phosphatase 1 (PTPMT1, Q9VCI6); Probable cardiolipin synthase (CMP-forming) (CLS, Q9VBN4)

Metabolites:
CDP-DG(18:3(9Z,12Z,15Z)/18:3(9Z,12Z,15Z)); CDP-DG(20:0/22:0); CL(18:3(9Z,12Z,15Z)/18:3(9Z,12Z,15Z)/20:0/22:0); Coenzyme A; Cytidine monophosphate; Cytidine triphosphate; Dihydroxyacetone phosphate; Glycerol 3-phosphate; Hydrogen Ion; LPA(18:3(9Z,12Z,15Z)/0:0); NAD; NADH; PA(18:3(9Z,12Z,15Z)/18:3(9Z,12Z,15Z)); PG(18:3(9Z,12Z,15Z)/18:3(9Z,12Z,15Z)); PGP(18:3(9Z,12Z,15Z)/18:3(9Z,12Z,15Z)); Phosphate; Pyrophosphate; Water; alpha-Linolenoyl-CoA

Steps:
1. NADH + Dihydroxyacetone phosphate + Hydrogen Ion => NAD + Glycerol 3-phosphate; catalysed by Glycerol-3-phosphate dehydrogenase [NAD(+)], cytoplasmic (Gpdh)
2. alpha-Linolenoyl-CoA + Glycerol 3-phosphate => Coenzyme A + LPA(18:3(9Z,12Z,15Z)/0:0); catalysed by BcDNA.GH07066 (mino)
3. alpha-Linolenoyl-CoA + LPA(18:3(9Z,12Z,15Z)/0:0) => Coenzyme A + PA(18:3(9Z,12Z,15Z)/18:3(9Z,12Z,15Z)); catalysed by 1-acyl-sn-glycerol-3-phosphate acyltransferase (Agpat1)
4. Transport: PA(18:3(9Z,12Z,15Z)/18:3(9Z,12Z,15Z)) [Mitochondrial Outer Membrane] => PA(18:3(9Z,12Z,15Z)/18:3(9Z,12Z,15Z)) [Mitochondrial Inner Membrane]
5. Cytidine triphosphate + PA(18:3(9Z,12Z,15Z)/18:3(9Z,12Z,15Z)) => CDP-DG(18:3(9Z,12Z,15Z)/18:3(9Z,12Z,15Z)) + Pyrophosphate; catalysed by Phosphatidate cytidylyltransferase (CdsA-RA); EC 2.7.7.41
6. CDP-DG(18:3(9Z,12Z,15Z)/18:3(9Z,12Z,15Z)) + Glycerol 3-phosphate => Cytidine monophosphate + PGP(18:3(9Z,12Z,15Z)/18:3(9Z,12Z,15Z)); catalysed by CDP-diacylglycerol--glycerol-3-phosphate 3-phosphatidyltransferase (PL D); EC 2.7.8.5
7. Water + PGP(18:3(9Z,12Z,15Z)/18:3(9Z,12Z,15Z)) => PG(18:3(9Z,12Z,15Z)/18:3(9Z,12Z,15Z)) + Phosphate; catalysed by Phosphatidylglycerophosphatase and protein-tyrosine phosphatase 1 (PTPMT1)
8. PG(18:3(9Z,12Z,15Z)/18:3(9Z,12Z,15Z)) + CDP-DG(20:0/22:0) => Cytidine monophosphate + CL(18:3(9Z,12Z,15Z)/18:3(9Z,12Z,15Z)/20:0/22:0); catalysed by Probable cardiolipin synthase (CMP-forming) (CLS)

Linked pathways:
Glycolysis via Dihydroxyacetone phosphate

References:
PMID 21676256, PMID 22409430, PMID 21985965, PMID 10731132, PMID 12537568, PMID 12537572